D-Glutamine and D-glutamate metabolism in Paramagnetospirillum magneticum AMB-1
Subsystem of KBase model GCF_000009985.1, a genome-scale metabolic model of Paramagnetospirillum magneticum AMB-1. It holds 3 reactions and 5 genes.
The model file names no subsystems; reactions are grouped by the subsystem or pathway that their identifiers have in BiGG, VMH, KEGG or MetaCyc, so a group may be only a fragment of its pathway.

reaction | equation | compartment | EC | gene rule | PMID
UDP-N-acetylmuramate:L-alanine ligase (ADP-forming) | ATP + L-Alanine + UDP-MurNAc → ADP + Phosphate + H+ + UDP-N-acetylmuramoyl-L-alanine | cytosol | 6.3.2.8 | AMB_RS00845 and AMB_RS19480 | -
UDP-N-acetylmuramoyl-L-alanine:D-glutamate ligase(ADP-forming) | ATP + D-Glutamate + UDP-N-acetylmuramoyl-L-alanine → ADP + Phosphate + H+ + UDP-N-acetylmuramoyl-L-alanyl-D-glutamate | cytosol | 6.3.2.9 | AMB_RS19465 | -
glutamate racemase | L-Glutamate ⇌ D-Glutamate | cytosol | 5.1.1.3 | AMB_RS17835 and AMB_RS18115 | -